De Novo Triacylglycerol Biosynthesis TG(14:1(9Z)/18:1(9Z)/22:5(4Z,7Z,10Z,13Z,16Z)) (SMP0088520, PW089539)

Organism: Rattus norvegicus
Category: Metabolic
Propagated by homology from PW021727

Summary
A triglyceride (TG, triacylglycerol, TAG, or triacylglyceride) is an ester derived from glycerol and three fatty acids. Triglycerides are the main constituents of body fat in humans and other animals, as well as vegetable fat. They are also present in the blood to enable the bidirectional transference of adipose fat and blood glucose from the liver, and are a major component of human skin oils (Wikipedia). De novo biosynthesis of triglycerides is also known as the phosphatidic acid pathway, and it is mainly associated with the liver and adipose tissue. All membrane-localized enzymes are coloured dark green in the image. First, dihydroxyacetone phosphate (or glycerone phosphate) from glycolysis is used by the cytosolic enzyme glycerol-3-phosphate dehydrogenase [NAD(+)] to synthesize sn-glycerol 3-phosphate. Second, the mitochondrial outer membrane enzyme glycerol-3-phosphate acyltransferase esterifies an acyl-group to the sn-1 position of sn-glycerol 3-phosphate to form 1-acyl-sn-glycerol 3-phosphate (lysophosphatidic acid or LPA). The next three steps are localized to the endoplasmic reticulum membrane. The enzyme 1-acyl-sn-glycerol-3-phosphate acyltransferase converts LPA into phosphatidic acid (1,2-diacyl-sn-glycerol 3-phosphate) by esterifying an acyl-group to the sn-2 position of the glycerol backbone. Next, magnesium-dependent phosphatidate phosphatase catalyzes the conversion of phosphatidic acid into diacylglycerol. Last, the enzyme diacylglycerol O-acyltransferase synthesizes triacylglycerol from diacylglycerol and a fatty acyl-CoA.

Proteins
Glycerol-3-phosphate dehydrogenase [NAD(+)] (Gpd1l, D3ZAP9); Glycerol-3-phosphate acyltransferase 2, mitochondrial (Gpat2, D3ZI76); 1-acylglycerol-3-phosphate O-acyltransferase 1; Lipin 2; Diacylglycerol O-acyltransferase 1 (Dgat1, Q9ERM3)

Metabolites
Coenzyme A; DG(14:1(9Z)/18:1(9Z)/0:0); Dihydroxyacetone phosphate; Glycerol 3-phosphate; Hydrogen Ion; LPA(14:1(9Z)/0:0); Myristoleoyl-CoA; NAD; NADH; Oleoyl-CoA; Osbondoyl-CoA; PA(14:1(9Z)/18:1(9Z)); Phosphate; TG(14:1(9Z)/18:1(9Z)/22:5(4Z,7Z,10Z,13Z,16Z)); Water

Reactions and transport
1. NADH + Dihydroxyacetone phosphate + Hydrogen Ion => NAD + Glycerol 3-phosphate; enzyme: Glycerol-3-phosphate dehydrogenase [NAD(+)], cytoplasmic (Gpd1l)
2. Myristoleoyl-CoA + Glycerol 3-phosphate => Coenzyme A + LPA(14:1(9Z)/0:0); enzyme: Glycerol-3-phosphate acyltransferase 2, mitochondrial (Gpat2)
3. Transport: LPA(14:1(9Z)/0:0) [Mitochondrial Outer Membrane] => LPA(14:1(9Z)/0:0) [Endoplasmic Reticulum Membrane]
4. Oleoyl-CoA + LPA(14:1(9Z)/0:0) => Coenzyme A + PA(14:1(9Z)/18:1(9Z)); enzyme: 1-acylglycerol-3-phosphate O-acyltransferase 1
5. Water + PA(14:1(9Z)/18:1(9Z)) => DG(14:1(9Z)/18:1(9Z)/0:0) + Phosphate; enzyme: Lipin 2
6. Osbondoyl-CoA + DG(14:1(9Z)/18:1(9Z)/0:0) => Coenzyme A + TG(14:1(9Z)/18:1(9Z)/22:5(4Z,7Z,10Z,13Z,16Z)); enzyme: Diacylglycerol O-acyltransferase (Dgat1)

Linked pathways
Glycolysis via Dihydroxyacetone phosphate